One subsystem of AGORA2 Lactobacillus reuteri CF48 3A, a genome-scale metabolic model of Lactobacillus reuteri CF48 3A, version 2.01: 4 reactions and 6 genes.
Reactions are grouped by the subsystem they have in other AGORA2 strains.

reaction | equation | compartment | EC | gene rule | PMID
galactosyltransferase I (LPS core synthesis) | glucosyl-inner core oligosaccharide lipid A + UDPglucose => galactosyl-glucosyl-inner core oligosaccharide lipid A + H+ + UDP | cytoplasm | 2.4.1.- | 525341.3.peg.1247 | -
glucosyltransferase III (LPS core synthesis) | glucosyl-galactosyl-glucosyl-inner core oligosaccharide lipid A + UDPglucose => glucosyl-glucosyl-galactosyl-glucosyl-inner core oligosaccharide lipid A + H+ + UDP | cytoplasm | 2.4.1.- | 525341.3.peg.1303 | -
Glucosyltransferase IV, reversible | phosphate + Sucrose <=> D-Fructose + D-Glucose 1-phosphate | cytoplasm | 2.4.1.- | 525341.3.peg.589 | -
dTDP-4-dehydrorhamnose reductase, reversible | dTDP-4-dehydro-6-deoxy-L-mannose(2-) + H+ + NADPH <=> dTDP-L-rhamnose + NADP+ | cytoplasm | 1.1.1.133 | (525341.3.peg.1257 and 525341.3.peg.1259) or 525341.3.peg.612 | -

Subsystem: Lipopolysaccharide biosynthesis